Lysine degradation in an organism or community that the file does not name
Subsystem of SRR9220105.asm1 (Gibbons-Lab/2021_microbiome_course_data), a genome-scale metabolic model of an organism or community that the file does not name. It holds 3 reactions and 4 genes.
The model file names no subsystems; reactions are grouped by the subsystem or pathway that their identifiers have in BiGG, VMH, KEGG or MetaCyc, so a group may be only a fragment of its pathway.

- Acetoacetate + Butanoyl-CoA → Acetoacetyl-CoA + Butyrate (n-C4:0) in the cytosol. BUTCT2, encoded by k141_401_154 and k141_401_155.
- Glutaryl-CoA mitochondria ⇌ Crotonoyl-CoA + CO2 + H+ in the cytosol. GCDH, encoded by k141_77_322.
- 2 Oxoadipate + Lipoamide + H+ → S-Glutaryldihydrolipoamide + CO2 in the cytosol. OGDE1, encoded by k141_441_22.